Nucleotide salvage pathway in Eisenbergiella nov ERR2221178
Subsystem of AGORA2 Eisenbergiella nov ERR2221178, a genome-scale metabolic model of Eisenbergiella nov ERR2221178, version 2.01. It holds 4 reactions and 4 genes.

reaction | equation | compartment | EC | gene rule | PMID
Adenine Phosphoribosyltransferase | Adenine + 5-Phospho-alpha-D-ribose 1-diphosphate → AMP + Diphosphate | cytosol | 2.4.2.7, 2.4.2.8 | ERR2221178.contigs.RAST.CDS.3806 or ERR2221178.contigs.RAST.CDS.4894 | -
Guanine Phosphoribosyltransferase | Guanine + 5-Phospho-alpha-D-ribose 1-diphosphate → GMP + Diphosphate | cytosol | 2.4.2.22, 2.4.2.7, 2.4.2.8 | ERR2221178.contigs.RAST.CDS.2537 | -
Hypoxanthine Phosphoribosyltransferase (Hypoxanthine) | Hypoxanthine + 5-Phospho-alpha-D-ribose 1-diphosphate → IMP + Diphosphate | cytosol | 2.4.2.8 | ERR2221178.contigs.RAST.CDS.2537 | -
uracil phosphoribosyltransferase | 5-Phospho-alpha-D-ribose 1-diphosphate + uracil → Diphosphate + UMP | cytosol | 2.4.2.9 | ERR2221178.contigs.RAST.CDS.2083 and unknown gene | -